Pathway: Glycolysis / Gluconeogenesis - Rhodopseudomonas palustris CGA009
KEGG pathway rpa00010
Organism: Rhodopseudomonas palustris CGA009 (Prokaryotes > Bacteria > Alphaproteobacteria > Rhodopseudomonas)
Derived from the reference map by orthology, which does not show that the pathway is active here.
Class: Metabolism > Carbohydrate metabolism

Glycolysis is the process of converting glucose into pyruvate and generating small amounts of ATP (energy) and NADH (reducing power). It is a central pathway that produces important precursor metabolites: six-carbon compounds of glucose-6P and fructose-6P and three-carbon compounds of glycerone-P, glyceraldehyde-3P, glycerate-3P, phosphoenolpyruvate, and pyruvate. Acetyl-CoA, another important precursor metabolite, is produced by oxidative decarboxylation of pyruvate. When the enzyme genes of this pathway are examined in completely sequenced genomes, the reaction steps of three-carbon compounds from glycerone-P to pyruvate form a conserved core module, which is found in almost all organisms and which sometimes contains operon structures in bacterial genomes. Gluconeogenesis is a synthesis pathway of glucose from noncarbohydrate precursors. It is essentially a reversal of glycolysis with minor variations of alternative paths.

Gluconeogenesis, oxaloacetate => fructose-6P (module M00003, complete in this genome)
Step 1: Oxaloacetate => Phosphoenolpyruvate. ATP + Oxaloacetate <=> ADP + Phosphoenolpyruvate + CO2 (R00341, EC 4.1.1.49). Catalysed by phosphoenolpyruvate carboxykinase (ATP): TX73_001865.
Step 2: Phosphoenolpyruvate <=> 2-Phospho-D-glycerate. 2-Phospho-D-glycerate <=> Phosphoenolpyruvate + H2O (R00658, EC 4.2.1.11). Catalysed by enolase 1/2/3: eno (TX73_014890).
Step 3: 2-Phospho-D-glycerate <=> 3-Phospho-D-glycerate (R01518, EC 5.4.2.12). Catalysed by 2,3-bisphosphoglycerate-independent phosphoglycerate mutase: gpmI (TX73_001765).
Step 4: 3-Phospho-D-glycerate <=> 3-Phospho-D-glyceroyl phosphate. ATP + 3-Phospho-D-glycerate <=> ADP + 3-Phospho-D-glyceroyl phosphate (R01512, EC 2.7.2.3). Catalysed by phosphoglycerate kinase: TX73_004860.
Step 5: 3-Phospho-D-glyceroyl phosphate <=> D-Glyceraldehyde 3-phosphate. D-Glyceraldehyde 3-phosphate + Orthophosphate + NAD+ <=> 3-Phospho-D-glyceroyl phosphate + NADH + H+ (R01061, EC 1.2.1.12). Catalysed by glyceraldehyde 3-phosphate dehydrogenase (phosphorylating): gap (TX73_004865).
Step 6: D-Glyceraldehyde 3-phosphate <=> Glycerone phosphate (R01015, EC 5.3.1.1). Catalysed by triosephosphate isomerase (TIM): tpiA (TX73_014970).
Step 7: Glycerone phosphate + D-Glyceraldehyde 3-phosphate <=> D-Fructose 1,6-bisphosphate. D-Fructose 1,6-bisphosphate <=> Glycerone phosphate + D-Glyceraldehyde 3-phosphate (R01068, EC 4.1.2.13). Catalysed by fructose-bisphosphate aldolase, class I: TX73_004845; fructose-bisphosphate aldolase, class II: fba (TX73_024105).
Step 8: D-Fructose 1,6-bisphosphate => D-Fructose 6-phosphate. D-Fructose 1,6-bisphosphate + H2O <=> D-Fructose 6-phosphate + Orthophosphate (R00762, EC 3.1.3.11). Catalysed by fructose-1,6-bisphosphatase I: TX73_024120; fructose-1,6-bisphosphatase II / sedoheptulose-1,7-bisphosphatase: glpX (TX73_012945).

Pyruvate oxidation, pyruvate => acetyl-CoA (module M00307, complete in this genome)
Step 1: Pyruvate + Thiamin diphosphate => 2-(alpha-Hydroxyethyl)thiamine diphosphate. Pyruvate + Thiamin diphosphate <=> 2-(alpha-Hydroxyethyl)thiamine diphosphate + CO2 (R00014, EC 1.2.4.1). Catalysed by pyruvate dehydrogenase E1 component subunit alpha: pdhA (TX73_014855); pyruvate dehydrogenase E1 component subunit beta: TX73_014850.
Step 2: 2-(alpha-Hydroxyethyl)thiamine diphosphate + Enzyme N6-(lipoyl)lysine <=> [Dihydrolipoyllysine-residue acetyltransferase] S-acetyldihydrolipoyllysine + Thiamin diphosphate (R03270, EC 1.2.4.1). Catalysed by pyruvate dehydrogenase E1 component subunit alpha: pdhA; pyruvate dehydrogenase E1 component subunit beta: TX73_014850.
Step 3: [Dihydrolipoyllysine-residue acetyltransferase] S-acetyldihydrolipoyllysine <=> Acetyl-CoA + Enzyme N6-(dihydrolipoyl)lysine. Acetyl-CoA + Enzyme N6-(dihydrolipoyl)lysine <=> CoA + [Dihydrolipoyllysine-residue acetyltransferase] S-acetyldihydrolipoyllysine (R02569, EC 2.3.1.12). Catalysed by pyruvate dehydrogenase E2 component (dihydrolipoyllysine-residue acetyltransferase): TX73_014840.
  Alternative to steps 1-3: Pyruvate => Acetyl-CoA. Pyruvate + CoA + NAD+ <=> Acetyl-CoA + CO2 + NADH + H+ (R00209, EC 1.2.1.104). Catalysed by pyruvate dehydrogenase E1 component subunit alpha: pdhA; pyruvate dehydrogenase E1 component subunit beta: TX73_014850; dihydrolipoyl dehydrogenase: lpdA (TX73_000960), lpdA (TX73_014835); pyruvate dehydrogenase E2 component (dihydrolipoyllysine-residue acetyltransferase): TX73_014840. Alternatively: 2 Reduced ferredoxin + Acetyl-CoA + CO2 + 2 H+ <=> 2 Oxidized ferredoxin + Pyruvate + CoA (R01196, EC 1.2.7.1, 1.2.7.11). Catalysed by 2-oxoglutarate/2-oxoacid ferredoxin oxidoreductase subunit alpha: TX73_006295; 2-oxoglutarate/2-oxoacid ferredoxin oxidoreductase subunit beta: TX73_006300; pyruvate-ferredoxin/flavodoxin oxidoreductase: TX73_024525. Alternatively: Pyruvate + CoA + Oxidized flavodoxin <=> Acetyl-CoA + CO2 + Reduced flavodoxin (R10866, EC 1.2.8.1). Catalysed by pyruvate-ferredoxin/flavodoxin oxidoreductase: TX73_024525.
Step 4: Enzyme N6-(dihydrolipoyl)lysine <=> Enzyme N6-(lipoyl)lysine. Enzyme N6-(dihydrolipoyl)lysine + NAD+ <=> Enzyme N6-(lipoyl)lysine + NADH + H+ (R07618, EC 1.8.1.4). Catalysed by dihydrolipoyl dehydrogenase: lpdA.

Glycolysis (Embden-Meyerhof pathway), glucose => pyruvate (module M00001, partly present)
Step 1: alpha-D-Glucose => alpha-D-Glucose 6-phosphate. Reaction R01786 or R02189 or R09085. No gene is listed for this step.
Step 2: alpha-D-Glucose 6-phosphate <=> D-Fructose 6-phosphate (R13199, EC 5.3.1.9). Catalysed by transaldolase / glucose-6-phosphate isomerase: TX73_018835.
Step 3: D-Fructose 6-phosphate => D-Fructose 1,6-bisphosphate. ATP + D-Fructose 6-phosphate <=> ADP + D-Fructose 1,6-bisphosphate (R00756, EC 2.7.1.11). Catalysed by 6-phosphofructokinase 2: TX73_001970.
Step 4: D-Fructose 1,6-bisphosphate <=> Glycerone phosphate + D-Glyceraldehyde 3-phosphate. Reaction R01068 (TX73_004845, fba), as in step 7 of module M00003.
Step 5: Glycerone phosphate <=> D-Glyceraldehyde 3-phosphate. Reaction R01015 (tpiA), as in step 6 of module M00003.
Step 6: D-Glyceraldehyde 3-phosphate <=> 3-Phospho-D-glyceroyl phosphate. Reaction R01061 (gap), as in step 5 of module M00003.
Step 7: 3-Phospho-D-glyceroyl phosphate <=> 3-Phospho-D-glycerate. Reaction R01512 (TX73_004860), as in step 4 of module M00003.
Step 8: 3-Phospho-D-glycerate <=> 2-Phospho-D-glycerate. Reaction R01518 (gpmI), as in step 3 of module M00003.
Step 9: 2-Phospho-D-glycerate <=> Phosphoenolpyruvate. Reaction R00658 (eno), as in step 2 of module M00003.
Step 10: Phosphoenolpyruvate => Pyruvate. ATP + Pyruvate <=> ADP + Phosphoenolpyruvate (R00200, EC 2.7.1.40). Catalysed by pyruvate kinase: TX73_011750, pyk (TX73_021735).

Further reactions
  alpha-D-Glucose 6-phosphate <=> beta-D-Glucose 6-phosphate (R02739, EC 5.3.1.9). Catalysed by transaldolase / glucose-6-phosphate isomerase: TX73_018835.
  alpha-D-Glucose 6-phosphate <=> beta-D-Fructose 6-phosphate (R02740, EC 5.3.1.9). Catalysed by transaldolase / glucose-6-phosphate isomerase: TX73_018835.
  Pyruvate <=> Phosphoenolpyruvate. ATP + Pyruvate + Orthophosphate <=> AMP + Phosphoenolpyruvate + Diphosphate (R00206, EC 2.7.9.1). Catalysed by pyruvate, orthophosphate dikinase: ppdK (TX73_005400).
  Acetate => Acetyl-CoA. ATP + Acetate + CoA <=> AMP + Diphosphate + Acetyl-CoA (R00235, EC 6.2.1.1). Catalysed by acetyl-CoA synthetase: acs (TX73_001095), TX73_011905, TX73_017830.
  Acetaldehyde <=> Acetate. Acetaldehyde + NAD+ + H2O <=> Acetate + NADH + H+ (R00710, EC 1.2.1.3). Catalysed by aldehyde dehydrogenase (NAD+): TX73_011105.
  Acetaldehyde <=> Acetate. Acetaldehyde + NADP+ + H2O <=> Acetate + NADPH + H+ (R00711, EC 1.2.1.-). Catalysed by aldehyde dehydrogenase: TX73_006195.
  Ethanol <=> Acetaldehyde. Ethanol + NAD+ <=> Acetaldehyde + NADH + H+ (R00754, EC 1.1.1.1). Catalysed by S-(hydroxymethyl)glutathione dehydrogenase / alcohol dehydrogenase: TX73_010080; alcohol dehydrogenase, propanol-preferring: TX73_001945, TX73_015865, TX73_018940; alcohol dehydrogenase: yiaY (TX73_006190).
  D-Glucose 1-phosphate => alpha-D-Glucose. D-Glucose 1-phosphate + H2O <=> alpha-D-Glucose + Orthophosphate (R00947, EC 3.1.3.10). Catalysed by glucose-1-phosphatase: TX73_015020.
  D-Glucose 1-phosphate <=> alpha-D-Glucose 6-phosphate (R00959, EC 5.4.2.2). Catalysed by phosphoglucomutase: pgm (TX73_007630); phosphomannomutase / phosphoglucomutase: TX73_017170.

Compounds on the reference map, across all species
Pyruvate; Acetyl-CoA; D-Glucose; Acetate; Oxaloacetate; Thiamin diphosphate; Phosphoenolpyruvate; Acetaldehyde; D-Fructose 6-phosphate; D-Glucose 1-phosphate; Glycerone phosphate; D-Glyceraldehyde 3-phosphate; (S)-Lactate; 3-Phospho-D-glycerate; beta-D-Glucose; 3-Phospho-D-glyceroyl phosphate; alpha-D-Glucose; D-Fructose 1,6-bisphosphate; Ethanol; 2-Phospho-D-glycerate; alpha-D-Glucose 6-phosphate; 2,3-Bisphospho-D-glycerate; beta-D-Glucose 6-phosphate; Salicin; 2-(alpha-Hydroxyethyl)thiamine diphosphate; Arbutin; Arbutin 6-phosphate; Salicin 6-phosphate; Enzyme N6-(lipoyl)lysine; Enzyme N6-(dihydrolipoyl)lysine; [Dihydrolipoyllysine-residue acetyltransferase] S-acetyldihydrolipoyllysine

Modules complete in this genome
  Glycolysis, core module involving three-carbon compounds (M00002)
  Gluconeogenesis, oxaloacetate => fructose-6P (M00003)
  Pyruvate oxidation, pyruvate => acetyl-CoA (M00307)

Related pathways
  Citrate cycle (TCA cycle); Pentose phosphate pathway; Starch and sucrose metabolism; Pyruvate metabolism; Propanoate metabolism; Carbon fixation by Calvin cycle
